One subsystem of 84030.0 (lanl/friendlyNets), a genome-scale metabolic model of Lacrimispora saccharolytica: 5 reactions and 5 genes.
The model file names no subsystems; reactions are grouped by the subsystem or pathway that their identifiers have in BiGG, VMH, KEGG or MetaCyc, so a group may be only a fragment of its pathway.

1. ATP phosphohydrolase (molybdate-importing), EC 3.6.3.29, 3.A.1.8.-
   Molybdate [extracellular space] + H2O [cytosol] + ATP [cytosol] => Molybdate [cytosol] + ADP [cytosol] + Phosphate [cytosol] + H+ [cytosol]
   Genes: QRV20037.1

2. adenylyl-molybdopterin:molybdate molybdate transferase (AMP-forming), EC 2.10.1.1
   5'-O-{[({[(5aR,8R,9aR)-2-amino-4-oxo-6-sulfanyl-7-sulfido-3,5,5a,8,9a,10-hexahydro-4H-pyrano[3,2-g]pteridin-8-yl]methoxy}phosphinato)oxy]phosphinato}adenosine + H+ + Molybdate => Mo-molybdopterin + H2O + AMP  (cytosol)
   Genes: QRV18203.1

3. rxn45425_c0, EC 4.1.99.22
   A(H2) + S-Adenosyl-L-methionine + GTP <=> 5'-Deoxyadenosine + an oxidized electron carrier + (8S)-3',8-cyclo-7,8-dihydroguanosine 5'-triphosphate + L-Methionine + H+  (cytosol)
   Genes: QRV22112.1

4. rxn45996_c0, EC 4.6.1.17
   H2O + (8S)-3',8-cyclo-7,8-dihydroguanosine 5'-triphosphate <=> 8-amino-2,12,12-trihydroxy-4,4a,5a,6,9,10,11,11a,12,12a-decahydro-[1,3,2]dioxaphosphinino[4',5':5,6]pyrano[3,2-g]pteridine 2-oxide + PPi  (cytosol)
   Genes: QRV18202.1

5. ATP:molybdopterin adenylyltransferase, EC 2.7.7.75
   Molybdopterin + ATP <=> PPi + 5'-O-{[({[(5aR,8R,9aR)-2-amino-4-oxo-6-sulfanyl-7-sulfido-3,5,5a,8,9a,10-hexahydro-4H-pyrano[3,2-g]pteridin-8-yl]methoxy}phosphinato)oxy]phosphinato}adenosine  (cytosol)
   Genes: QRV18200.1

Subsystem: molybdenum cofactor biosynthesis